One subsystem of AGORA2 Staphylococcus aureus subsp aureus C160, a genome-scale metabolic model of Staphylococcus aureus subsp aureus C160, version 2.01: 11 reactions and 3 genes.

1. Cobinamide adenyltransferase, EC 2.5.1.17
   ATP + Cobinamide + H+ ⇌ Adenosyl cobinamide + triphosphate(5-)  (cytosol)

2. Adenosyl cobinamide kinase, EC 2.7.1.156
   Adenosyl cobinamide + ATP → Adenosyl cobinamide phosphate + ADP + H+  (cytosol)

3. Adenosyl cobinamide phosphate guanyltransferase, EC 2.7.1.156
   Adenosyl cobinamide phosphate + GTP + H+ → Adenosine-GDP-cobinamide + Diphosphate  (cytosol)

4. Adenosylcobalamin 5-phosphate synthase, EC 3.1.3.73
   Adenosine-GDP-cobinamide + N1-(alpha-D-ribosyl)-5,6-dimethylbenzimidazole → Adenosylcobalamin + GMP + H+  (cytosol)

5. cob(I)alamin adenosyltransferase, EC 2.5.1.17
   ATP + Cob(I)alamin + H+ ⇌ Adenosylcobalamin + triphosphate(5-)  (cytosol)

6. Oxygen Independent coproporphyrinogen-III oxidase, EC 1.3.99.22
   2 S-Adenosyl-L-methionine + Coproporphyrinogen III → 2 CO2 + 2 5-Deoxyadenosine + 2 L-methionine + Protoporphyrinogen IX  (cytosol)

7. alpha-ribazole 5-phosphate phosphatase, EC 3.1.3.-
   N1-(5-Phospho-alpha-D-ribosyl)-5,6-dimethylbenzimidazole + H2O → phosphate + N1-(alpha-D-ribosyl)-5,6-dimethylbenzimidazole  (cytosol)

8. S adenosyl L methionine uroporphyrinogen III C methyltransferase
   S-Adenosyl-L-methionine + Uroporphyrinogen III ⇌ S-Adenosyl-L-homocysteine + H+ + Precorrin 1  (cytosol)
   Genes: SFAG_RS06825

9. S adenosyl L methionine precorrin 1 C methyltransferase
   S-Adenosyl-L-methionine + Precorrin 1 ⇌ S-Adenosyl-L-homocysteine + dihydrosirohydrochlorin  (cytosol)
   Genes: SFAG_RS06825

10. sirohydrochlorin dehydrogenase (NAD), EC 1.3.1.76, 2.1.1.107
   dihydrosirohydrochlorin + NAD+ → H+ + NADH + sirohydrochlorin  (cytosol)
   Genes: 585150.3.1016_1.peg or 585150.3.798_2.peg

11. sirohydrochlorin ferrochelatase, EC 2.1.1.107, 1.3.1.76, 4.99.1.4
   Fe2+ + sirohydrochlorin → 3 H+ + Siroheme  (cytosol)

Subsystem: Vitamin B12 metabolism